One subsystem of Path2Models BMID000000142395, a genome-scale metabolic model of Lactobacillus salivarius (strain CECT 5713): 4 reactions and 4 genes.
The model assigns no subsystems; reactions are grouped by the KEGG pathway of their KEGG reaction, so a group may be only a fragment of its pathway. Arrows are two-way because the pipeline did not curate directions.

1. D-Phenylalanine:2-oxoglutarate aminotransferase, EC 2.6.1.21
   2-oxoglutarate + D-phenylalanine zwitterion ⇌ keto-phenylpyruvate + D-glutamate  (intracellular)
   Genes: HN6_01394

2. Phenylethylalcohol:NAD+ oxidoreductase, EC 1.1.1.1, 1.1.1.90
   H(+) + NADH(2-) + phenylacetaldehyde ⇌ 2-phenylethanol + NAD(+)  (intracellular)
   Genes: HN6_01525

3. (S)-3-hydroxyacyl-CoA:NAD+ oxidoreductase, EC 1.1.1.157, 1.1.1.35
   H(+) + NADH(2-) + 3-oxoadipyl-CoA(5-) ⇌ 3-hydroxyadipyl-CoA + NAD(+)  (intracellular)
   Genes: HN6_00116

4. acetaldehyde:NAD+ oxidoreductase (CoA-acetylating), EC 1.2.1.10
   H(+) + NADH(2-) + acetyl-CoA(4-) ⇌ CoA + acetaldehyde + NAD(+)  (intracellular)
   Genes: HN6_01645

Genes: HN6_01394, HN6_01525, HN6_00116, HN6_01645

Subsystem: Phenylalanine metabolism